One subsystem of Model Exported from COBRA Toolbox (emilpaulitz/PCM), a genome-scale metabolic model of Arabidopsis thaliana: 3 reactions and 5 genes.

1. L-cysteinylglycine dipeptidase, EC 3.4.11.1, 3.4.11.2, 3.4.11.23, 3.4.13.-
   H2O, water + Cys-Gly => Glycine + Cysteine  (chloroplast)
   Genes: AT4G30910 or LAP2
   Note: Imported from aragem model, gpr from Uniprot

2. gamma-L-glutamyl-L-cysteine:glycine ligase (ADP-forming), EC 6.3.2.3
   Adenosine 5-triphosphate + Glycine + gamma-L-Glutamyl-L-cysteine => Adenosine 5-diphosphate + Orthophosphate + Glutathione + 2 H+, proton  (chloroplast)
   Genes: GSH2
   Note: Imported from aragem model, gpr from Uniprot

3. L-glutamate:L-cysteine gamma-ligase (ADP-forming), EC 6.3.2.2
   Adenosine 5-triphosphate + Glutamate + Cysteine => Adenosine 5-diphosphate + Orthophosphate + gamma-L-Glutamyl-L-cysteine  (chloroplast)
   Genes: lcl_NC_045149.1_prot_XP_031502057.1_696 or lcl_NC_045149.1_prot_XP_031502058.1_697

Subsystem: MetaCyc:gamma-glutamyl cycle (plant pathway)